A KEGG organism pathway
Organism: Tsukamurella pulmonis (Prokaryotes > Bacteria > Actinomycetota > Tsukamurella) (part 4 of 8)
The steps and any description are KEGG's general ones. This genome's genes are matched to them by orthology.

Reaction sequence 54:
11. Hydrogenobyrinate a,c diamide <=> Cob(II)yrinate a,c diamide. Hydrogenobyrinate a,c diamide + Cobalt ion + ATP + H2O <=> Cob(II)yrinate a,c diamide + Orthophosphate + ADP + H+ (R05227, EC 6.6.1.2). Catalysed by cobaltochelatase CobN: TPB0596_23860.

Reaction sequence 55 (genes listed for only part of it):
1. L-Aspartate <=> 4-Phospho-L-aspartate. Reaction R00480 (TPB0596_43470), as in step 1 of reaction sequence 10.
2. 4-Phospho-L-aspartate <=> L-Aspartate 4-semialdehyde. Reaction R02291 (asd), as in step 2 of reaction sequence 10.
3. L-Aspartate 4-semialdehyde <=> L-Homoserine. Reaction R01773 (TPB0596_33680), as in step 3 of reaction sequence 18. Alternatively: Reaction R01775 (TPB0596_33680), as in step 3 of reaction sequence 18.
4. L-Homoserine <=> O-Succinyl-L-homoserine. Succinyl-CoA + L-Homoserine <=> CoA + O-Succinyl-L-homoserine (R01777, EC 2.3.1.46). Catalysed by homoserine O-acetyltransferase/O-succinyltransferase: metX (TPB0596_11550), TPB0596_38620; homoserine O-succinyltransferase/O-acetyltransferase: TPB0596_15480.
5. O-Succinyl-L-homoserine <=> L-Cystathionine. O-Succinyl-L-homoserine + L-Cysteine <=> L-Cystathionine + Succinate (R03260, EC 2.5.1.48). Catalysed by cystathionine gamma-synthase: TPB0596_36010.
6. From the product of step 3: L-Homoserine <=> O-Phospho-L-homoserine. Reaction R01771 (thrB), as in step 4 of reaction sequence 18.
7. O-Phospho-L-homoserine <=> L-Cystathionine. Reaction R13363. No gene is listed for this step.
8. L-Cystathionine <=> L-Homocysteine. Reaction R01286. No gene is listed for this step.
9. L-Homocysteine <=> L-Methionine. 5-Methyltetrahydrofolate + L-Homocysteine <=> Tetrahydrofolate + L-Methionine (R00946, EC 2.1.1.13). Catalysed by 5-methyltetrahydrofolate--homocysteine methyltransferase: metH (TPB0596_24410). Alternatively: 5-Methyltetrahydropteroyltri-L-glutamate + L-Homocysteine <=> Tetrahydropteroyltri-L-glutamate + L-Methionine (R04405, EC 2.1.1.14). Catalysed by 5-methyltetrahydropteroyltriglutamate--homocysteine methyltransferase: metE (TPB0596_00870).

Reaction sequence 56 (genes listed for only part of it):
1. L-Glutamate <=> L-Glutamyl-tRNA(Glu). tRNA(Glu) + L-Glutamate + ATP <=> L-Glutamyl-tRNA(Glu) + Diphosphate + AMP (R05578, EC 6.1.1.17). Catalysed by glutamyl-tRNA synthetase: gltX (TPB0596_16240), gluQ (TPB0596_44020).
2. L-Glutamyl-tRNA(Glu) <=> (S)-4-Amino-5-oxopentanoate. Reaction R04109 (hemA), as in step 1 of reaction sequence 12.
3. (S)-4-Amino-5-oxopentanoate <=> 5-Aminolevulinate. Reaction R02272 (TPB0596_01200, hemL), as in step 2 of reaction sequence 12.
4. 5-Aminolevulinate <=> Porphobilinogen. Reaction R00036 (hemB), as in step 3 of reaction sequence 12.
5. Porphobilinogen <=> Hydroxymethylbilane. Reaction R00084 (hemC), as in step 4 of reaction sequence 12.
6. Hydroxymethylbilane <=> Uroporphyrinogen III. Reaction R03165 (TPB0596_31680, hemD), as in step 5 of reaction sequence 12.
7. Uroporphyrinogen III <=> Coproporphyrinogen III. Reaction R03197 (hemE), as in step 6 of reaction sequence 12.
8. Coproporphyrinogen III <=> Protoporphyrinogen IX. Reaction R03220 or R06895. No gene is listed for this step.
9. Protoporphyrinogen IX <=> Protoporphyrin. Protoporphyrinogen IX + 3 Oxygen <=> Protoporphyrin + 3 Hydrogen peroxide (R03222, EC 1.3.3.4). Catalysed by protoporphyrinogen/coproporphyrinogen III oxidase: hemY.
10. Protoporphyrin <=> Heme. Protoporphyrin + Fe2+ <=> Heme + 2 H+ (R00310, EC 4.98.1.1). Catalysed by protoporphyrin/coproporphyrin ferrochelatase: hemH.

Reaction sequence 57 (genes listed for only part of it):
1. GTP <=> 2,5-Diamino-6-(5-phospho-D-ribosylamino)pyrimidin-4(3H)-one. GTP + 4 H2O <=> Formate + 2,5-Diamino-6-(5-phospho-D-ribosylamino)pyrimidin-4(3H)-one + 2 Orthophosphate (R00425, EC 3.5.4.25). Catalysed by 3,4-dihydroxy 2-butanone 4-phosphate synthase / GTP cyclohydrolase II: ribBA (TPB0596_19430).
2. 2,5-Diamino-6-(5-phospho-D-ribosylamino)pyrimidin-4(3H)-one <=> 5-Amino-6-(5'-phosphoribosylamino)uracil. 2,5-Diamino-6-(5-phospho-D-ribosylamino)pyrimidin-4(3H)-one + H2O <=> 5-Amino-6-(5'-phosphoribosylamino)uracil + Ammonia (R03459, EC 3.5.4.26). Catalysed by diaminohydroxyphosphoribosylaminopyrimidine deaminase / 5-amino-6-(5-phosphoribosylamino)uracil reductase: TPB0596_19410.
3. 5-Amino-6-(5'-phosphoribosylamino)uracil <=> 5-Amino-6-(5'-phospho-D-ribitylamino)uracil. 5-Amino-6-(5'-phospho-D-ribitylamino)uracil + NADP+ <=> 5-Amino-6-(5'-phosphoribosylamino)uracil + NADPH + H+ (R03458, EC 1.1.1.193). Catalysed by diaminohydroxyphosphoribosylaminopyrimidine deaminase / 5-amino-6-(5-phosphoribosylamino)uracil reductase: TPB0596_19410.
4. 5-Amino-6-(5'-phospho-D-ribitylamino)uracil <=> 5-Amino-6-(1-D-ribitylamino)uracil. Reaction R07280. No gene is listed for this step.
5. New starting compound: D-Ribulose 5-phosphate <=> L-3,4-Dihydroxybutan-2-one 4-phosphate. D-Ribulose 5-phosphate <=> L-3,4-Dihydroxybutan-2-one 4-phosphate + Formate (R07281, EC 4.1.99.12). Catalysed by 3,4-dihydroxy 2-butanone 4-phosphate synthase / GTP cyclohydrolase II: ribBA.
6. 5-Amino-6-(1-D-ribitylamino)uracil + L-3,4-Dihydroxybutan-2-one 4-phosphate <=> 6,7-Dimethyl-8-(D-ribityl)lumazine. 5-Amino-6-(1-D-ribitylamino)uracil + L-3,4-Dihydroxybutan-2-one 4-phosphate <=> 6,7-Dimethyl-8-(D-ribityl)lumazine + 2 H2O + Orthophosphate (R04457, EC 2.5.1.78). Catalysed by 6,7-dimethyl-8-ribityllumazine synthase: ribH_1 (TPB0596_19440), ribH_2 (TPB0596_19450).
7. 6,7-Dimethyl-8-(D-ribityl)lumazine <=> Riboflavin. 2 6,7-Dimethyl-8-(D-ribityl)lumazine <=> Riboflavin + 5-Amino-6-(1-D-ribitylamino)uracil (R00066, EC 2.5.1.9). Catalysed by riboflavin synthase: ribE (TPB0596_19420).
8. Riboflavin <=> FMN. ATP + Riboflavin <=> ADP + FMN (R00549, EC 2.7.1.26). Catalysed by riboflavin kinase / FMN adenylyltransferase: TPB0596_28570.
9. FMN <=> FAD. ATP + FMN <=> Diphosphate + FAD (R00161, EC 2.7.7.2). Catalysed by riboflavin kinase / FMN adenylyltransferase: TPB0596_28570.

Reaction sequence 58 (genes listed for only part of it):
1. Chorismate <=> Isochorismate (R01717, EC 5.4.4.2). Catalysed by isochorismate synthase: TPB0596_40170.
2. Isochorismate <=> 2-Succinyl-5-enolpyruvyl-6-hydroxy-3-cyclohexene-1-carboxylate. Isochorismate + 2-Oxoglutarate <=> 2-Succinyl-5-enolpyruvyl-6-hydroxy-3-cyclohexene-1-carboxylate + CO2 (R08165, EC 2.2.1.9). Catalysed by 2-succinyl-5-enolpyruvyl-6-hydroxy-3-cyclohexene-1-carboxylate synthase: menD (TPB0596_07370).
3. 2-Succinyl-5-enolpyruvyl-6-hydroxy-3-cyclohexene-1-carboxylate <=> (1R,6R)-6-Hydroxy-2-succinylcyclohexa-2,4-diene-1-carboxylate. Reaction R08166. No gene is listed for this step.
4. (1R,6R)-6-Hydroxy-2-succinylcyclohexa-2,4-diene-1-carboxylate <=> 2-Succinylbenzoate. 2-Succinylbenzoate + H2O <=> (1R,6R)-6-Hydroxy-2-succinylcyclohexa-2,4-diene-1-carboxylate (R04031, EC 4.2.1.113). Catalysed by o-succinylbenzoate synthase: menC (TPB0596_07240).
5. 2-Succinylbenzoate <=> 2-Succinylbenzoyl-CoA. ATP + 2-Succinylbenzoate + CoA <=> AMP + Diphosphate + 2-Succinylbenzoyl-CoA (R04030, EC 6.2.1.26). Catalysed by o-succinylbenzoate---CoA ligase: TPB0596_07070.
6. 2-Succinylbenzoyl-CoA <=> 1,4-Dihydroxy-2-naphthoyl-CoA. 2-Succinylbenzoyl-CoA <=> 1,4-Dihydroxy-2-naphthoyl-CoA + H2O (R07263, EC 4.1.3.36). Catalysed by naphthoate synthase: menB (TPB0596_07230).
7. 1,4-Dihydroxy-2-naphthoyl-CoA <=> 1,4-Dihydroxy-2-naphthoate. 1,4-Dihydroxy-2-naphthoyl-CoA + H2O <=> 1,4-Dihydroxy-2-naphthoate + CoA (R07262, EC 3.1.2.28). Catalysed by 1,4-dihydroxy-2-naphthoyl-CoA hydrolase: TPB0596_22710.
8. 1,4-Dihydroxy-2-naphthoate + all-trans-Polyprenyl diphosphate <=> Demethylmenaquinol. all-trans-Polyprenyl diphosphate + 1,4-Dihydroxy-2-naphthoate <=> Demethylmenaquinol + Diphosphate + CO2 (R10757, EC 2.5.1.74). Catalysed by 1,4-dihydroxy-2-naphthoate polyprenyltransferase: menA (TPB0596_07040).
9. Demethylmenaquinol <=> Menaquinol. Demethylmenaquinol + S-Adenosyl-L-methionine <=> Menaquinol + S-Adenosyl-L-homocysteine (R09736, EC 2.1.1.163). Catalysed by demethylmenaquinone methyltransferase / 2-methoxy-6-polyprenyl-1,4-benzoquinol methylase: menG (TPB0596_07400).

Reaction sequence 59 (genes listed for only part of it):
1. D-Glyceraldehyde 3-phosphate + Pyruvate <=> 1-Deoxy-D-xylulose 5-phosphate. Pyruvate + D-Glyceraldehyde 3-phosphate <=> 1-Deoxy-D-xylulose 5-phosphate + CO2 (R05636, EC 2.2.1.7). Catalysed by 1-deoxy-D-xylulose-5-phosphate synthase: dxs (TPB0596_27040).
2. 1-Deoxy-D-xylulose 5-phosphate <=> 2-C-Methyl-D-erythritol 4-phosphate. 2-C-Methyl-D-erythritol 4-phosphate + NADP+ <=> 1-Deoxy-D-xylulose 5-phosphate + NADPH + H+ (R05688, EC 1.1.1.267). Catalysed by 1-deoxy-D-xylulose-5-phosphate reductoisomerase: dxr (TPB0596_29170).
3. 2-C-Methyl-D-erythritol 4-phosphate <=> 4-(Cytidine 5'-diphospho)-2-C-methyl-D-erythritol. 2-C-Methyl-D-erythritol 4-phosphate + CTP <=> 4-(Cytidine 5'-diphospho)-2-C-methyl-D-erythritol + Diphosphate (R05633, EC 2.7.7.60). Catalysed by 2-C-methyl-D-erythritol 4-phosphate cytidylyltransferase: ispD (TPB0596_06150).
4. 4-(Cytidine 5'-diphospho)-2-C-methyl-D-erythritol <=> 2-Phospho-4-(cytidine 5'-diphospho)-2-C-methyl-D-erythritol. 4-(Cytidine 5'-diphospho)-2-C-methyl-D-erythritol + ATP <=> 2-Phospho-4-(cytidine 5'-diphospho)-2-C-methyl-D-erythritol + ADP (R05634, EC 2.7.1.148). Catalysed by 4-diphosphocytidyl-2-C-methyl-D-erythritol kinase: ispE (TPB0596_10680).
5. 2-Phospho-4-(cytidine 5'-diphospho)-2-C-methyl-D-erythritol <=> 2-C-Methyl-D-erythritol 2,4-cyclodiphosphate. 2-Phospho-4-(cytidine 5'-diphospho)-2-C-methyl-D-erythritol <=> 2-C-Methyl-D-erythritol 2,4-cyclodiphosphate + CMP (R05637, EC 4.6.1.12). Catalysed by 2-C-methyl-D-erythritol 2,4-cyclodiphosphate synthase: ispF (TPB0596_06160).
6. 2-C-Methyl-D-erythritol 2,4-cyclodiphosphate <=> 1-Hydroxy-2-methyl-2-butenyl 4-diphosphate. 2-C-Methyl-D-erythritol 2,4-cyclodiphosphate + 2 Reduced ferredoxin <=> 1-Hydroxy-2-methyl-2-butenyl 4-diphosphate + H2O + 2 Oxidized ferredoxin (R08689, EC 1.17.7.1). Catalysed by (E)-4-hydroxy-3-methylbut-2-enyl-diphosphate synthase: ispG (TPB0596_29150). Alternatively: 1-Hydroxy-2-methyl-2-butenyl 4-diphosphate + H2O + Oxidized flavodoxin <=> 2-C-Methyl-D-erythritol 2,4-cyclodiphosphate + Reduced flavodoxin (R10859, EC 1.17.7.3). Catalysed by (E)-4-hydroxy-3-methylbut-2-enyl-diphosphate synthase: ispG.
7. 1-Hydroxy-2-methyl-2-butenyl 4-diphosphate <=> Isopentenyl diphosphate. 1-Hydroxy-2-methyl-2-butenyl 4-diphosphate + 2 Reduced ferredoxin + 2 H+ <=> Isopentenyl diphosphate + 2 Oxidized ferredoxin + H2O (R05884, EC 1.17.7.4). Catalysed by 4-hydroxy-3-methylbut-2-en-1-yl diphosphate reductase: ispH (TPB0596_35630).
8. Isopentenyl diphosphate <=> Dimethylallyl diphosphate. Reaction R01123. No gene is listed for this step.

Reaction sequence 60 (genes listed for only part of it):
1. Acetyl-CoA <=> Pyruvate. Reaction R01196 or R10866. No gene is listed for this step.
2. Pyruvate <=> Phosphoenolpyruvate. Reaction R00199 or R00206. No gene is listed for this step.
3. Phosphoenolpyruvate <=> Oxaloacetate. Orthophosphate + Oxaloacetate <=> H2O + Phosphoenolpyruvate + CO2 (R00345, EC 4.1.1.31). Catalysed by phosphoenolpyruvate carboxylase: ppc (TPB0596_19740).
- Alternative to steps 2-3: Pyruvate <=> Oxaloacetate. ATP + Pyruvate + HCO3- <=> ADP + Orthophosphate + Oxaloacetate (R00344, EC 6.4.1.1). Catalysed by pyruvate carboxylase: TPB0596_00910, TPB0596_11480.
4. Oxaloacetate <=> (S)-Malate. Reaction R00342. No gene is listed for this step.
5. (S)-Malate <=> Fumarate. Reaction R01082 (TPB0596_35720, fumC), as in step 9 of reaction sequence 6.
6. Fumarate <=> Succinate. Reaction R02164 (TPB0596_11740, TPB0596_11730, sdhC, sdhD), as in step 8 of reaction sequence 6.
7. Succinate <=> Succinyl-CoA. Reaction R00405 (sucD, sucC), as in step 7 of reaction sequence 6.
8. Succinyl-CoA <=> 2-Oxoglutarate. Reaction R01197. No gene is listed for this step.
9. 2-Oxoglutarate <=> Isocitrate. Reaction R00267 (icd2), as in step 3 of reaction sequence 6.
10. Isocitrate <=> cis-Aconitate. Reaction R01900 (TPB0596_25170), as in step 2 of reaction sequence 6.
11. cis-Aconitate <=> Citrate. Reaction R01325 (TPB0596_25170), as in step 2 of reaction sequence 6.
12. Citrate <=> (3S)-Citryl-CoA. Reaction R01322. No gene is listed for this step.
13. (3S)-Citryl-CoA <=> Oxaloacetate + Acetyl-CoA. Reaction R00354. No gene is listed for this step.

Reaction sequence 61 (genes listed for only part of it):
1. L-Lysine <=> 5-Aminopentanamide. L-Lysine + Oxygen <=> 5-Aminopentanamide + CO2 + H2O (R00449, EC 1.13.12.2). Catalysed by lysine 2-monooxygenase: TPB0596_31240.
2. 5-Aminopentanamide <=> 5-Aminopentanoate. 5-Aminopentanamide + H2O <=> 5-Aminopentanoate + Ammonia (R02273, EC 3.5.1.30). Catalysed by 5-aminopentanamidase: TPB0596_31230.
3. 5-Aminopentanoate <=> 5-Oxopentanoate. 5-Aminopentanoate + 2-Oxoglutarate <=> 5-Oxopentanoate + L-Glutamate (R02274, EC 2.6.1.48). Catalysed by 4-aminobutyrate aminotransferase / (S)-3-amino-2-methylpropionate transaminase / 5-aminovalerate transaminase: TPB0596_01310.
4. 5-Oxopentanoate <=> Glutarate. 5-Oxopentanoate + NAD+ + H2O <=> Glutarate + NADH + H+ (R02401, EC 1.2.1.20). Catalysed by succinate-semialdehyde dehydrogenase / glutarate-semialdehyde dehydrogenase: TPB0596_01300, gabD2, TPB0596_09010, TPB0596_13750, gabD, TPB0596_44890.
5. Glutarate + 2-Oxoglutarate <=> (S)-2-Hydroxyglutarate + Succinate. Reaction R12216. No gene is listed for this step.
6. (S)-2-Hydroxyglutarate <=> 2-Oxoglutarate. Reaction R12217. No gene is listed for this step.
7. From the product of step 4: Glutarate <=> Glutaryl-CoA. Reaction R13035. No gene is listed for this step.
8. Glutaryl-CoA <=> Crotonoyl-CoA. Glutaryl-CoA + Electron-transferring flavoprotein <=> Crotonoyl-CoA + Reduced electron-transferring flavoprotein + CO2 (R02488, EC 1.3.8.6). Catalysed by glutaryl-CoA dehydrogenase: TPB0596_14190, TPB0596_32330.
9. Crotonoyl-CoA <=> (S)-3-Hydroxybutanoyl-CoA. Reaction R03026 (paaG_1, fadB_1, fadB_2), as in step 26 of reaction sequence 2.
10. (S)-3-Hydroxybutanoyl-CoA <=> Acetoacetyl-CoA. Reaction R01975 (fadB_1, fadB_2), as in step 27 of reaction sequence 2.
11. Acetoacetyl-CoA <=> Acetyl-CoA. Reaction R00238 (atoB_1, TPB0596_03970, atoB_2, TPB0596_33320, TPB0596_41590, atoB_5, TPB0596_29100, atoB_3, atoB_4, fadA), as in step 28 of reaction sequence 2.

Reaction sequence 62 (genes listed for only part of it):
1. Cob(II)yrinate a,c diamide <=> Adenosyl cobyrinate a,c diamide. 2 ATP + 2 Cob(II)yrinate a,c diamide + [Reduced NADPH---hemoprotein reductase] <=> 2 Triphosphate + 2 Adenosyl cobyrinate a,c diamide + [Oxidized NADPH---hemoprotein reductase] (R12184, EC 2.5.1.17). Catalysed by cob(I)alamin adenosyltransferase: TPB0596_33390; cob(I)alamin adenosyltransferase: cobO (TPB0596_28970).
2. Adenosyl cobyrinate a,c diamide <=> Adenosyl cobyrinate hexaamide. Adenosyl cobyrinate a,c diamide + 4 L-Glutamine + 4 ATP + 4 H2O <=> Adenosyl cobyrinate hexaamide + 4 L-Glutamate + 4 Orthophosphate + 4 ADP (R05225, EC 6.3.5.10). Catalysed by adenosylcobyric acid synthase: cobQ (TPB0596_29040).
3. Adenosyl cobyrinate hexaamide <=> Adenosyl cobinamide. ATP + Adenosyl cobyrinate hexaamide + (R)-1-Aminopropan-2-ol <=> ADP + Orthophosphate + Adenosyl cobinamide (R07302, EC 6.3.1.10). Catalysed by adenosylcobinamide-phosphate synthase: cobD (TPB0596_17650).
4. Adenosyl cobinamide <=> Adenosyl cobinamide phosphate. Reaction R05221 or R06558. No gene is listed for this step.
- Alternative to steps 3-4: Adenosyl cobyrinate hexaamide <=> Adenosyl cobinamide phosphate. Adenosyl cobyrinate hexaamide + D-1-Aminopropan-2-ol O-phosphate + ATP <=> Adenosyl cobinamide phosphate + ADP + Orthophosphate (R06529, EC 6.3.1.10). Catalysed by adenosylcobinamide-phosphate synthase: cobD.
5. Adenosyl cobinamide phosphate <=> Adenosine-GDP-cobinamide. Reaction R05222. No gene is listed for this step.
6. New starting compound: Dimethylbenzimidazole <=> N1-(5-Phospho-alpha-D-ribosyl)-5,6-dimethylbenzimidazole. Nicotinate D-ribonucleotide + Dimethylbenzimidazole <=> Nicotinate + N1-(5-Phospho-alpha-D-ribosyl)-5,6-dimethylbenzimidazole + H+ (R04148, EC 2.4.2.21). Catalysed by nicotinate-nucleotide--dimethylbenzimidazole phosphoribosyltransferase: TPB0596_18100.
7. N1-(5-Phospho-alpha-D-ribosyl)-5,6-dimethylbenzimidazole <=> alpha-Ribazole. N1-(5-Phospho-alpha-D-ribosyl)-5,6-dimethylbenzimidazole + H2O <=> alpha-Ribazole + Orthophosphate (R04594, EC 3.1.3.73). Catalysed by ribonuclease H / adenosylcobalamin/alpha-ribazole phosphatase: TPB0596_17700.
8. Adenosine-GDP-cobinamide + alpha-Ribazole <=> Cobamide coenzyme. Cobamide coenzyme + GMP <=> Adenosine-GDP-cobinamide + alpha-Ribazole (R05223, EC 2.7.8.26). Catalysed by adenosylcobinamide-GDP ribazoletransferase: cobS (TPB0596_18090).

Reaction sequence 63:
1. Chorismate <=> Anthranilate. Chorismate + Ammonia <=> Anthranilate + Pyruvate + H2O (R00985, EC 4.1.3.27). Catalysed by anthranilate synthase component I: TPB0596_25490. Alternatively: Chorismate + L-Glutamine <=> Anthranilate + Pyruvate + L-Glutamate (R00986, EC 4.1.3.27). Catalysed by anthranilate synthase component I: TPB0596_25490.
2. Anthranilate <=> N-(5-Phospho-D-ribosyl)anthranilate. N-(5-Phospho-D-ribosyl)anthranilate + Diphosphate <=> Anthranilate + 5-Phospho-alpha-D-ribose 1-diphosphate (R01073, EC 2.4.2.18). Catalysed by anthranilate phosphoribosyltransferase: trpD (TPB0596_18260).
3. N-(5-Phospho-D-ribosyl)anthranilate <=> 1-(2-Carboxyphenylamino)-1-deoxy-D-ribulose 5-phosphate (R03509, EC 5.3.1.24). Catalysed by phosphoribosylanthranilate isomerase: trpF (TPB0596_43400); phosphoribosyl isomerase A: priA_2.
4. 1-(2-Carboxyphenylamino)-1-deoxy-D-ribulose 5-phosphate <=> Indoleglycerol phosphate. 1-(2-Carboxyphenylamino)-1-deoxy-D-ribulose 5-phosphate <=> Indoleglycerol phosphate + CO2 + H2O (R03508, EC 4.1.1.48). Catalysed by indole-3-glycerol phosphate synthase: trpC (TPB0596_25470).
5. Indoleglycerol phosphate <=> L-Tryptophan. L-Serine + Indoleglycerol phosphate <=> L-Tryptophan + D-Glyceraldehyde 3-phosphate + H2O (R02722, EC 4.2.1.20). Catalysed by tryptophan synthase alpha chain: trpA (TPB0596_25380); tryptophan synthase beta chain: trpB (TPB0596_25390); tryptophan synthase beta chain: TPB0596_24780.

Reaction sequence 64:
1. L-Glutamine <=> Carbamoyl phosphate. 2 ATP + L-Glutamine + HCO3- + H2O <=> 2 ADP + Orthophosphate + L-Glutamate + Carbamoyl phosphate (R00575, EC 6.3.5.5). Catalysed by carbamoyl-phosphate synthase large subunit: carB (TPB0596_19200); carbamoyl-phosphate synthase small subunit: carA (TPB0596_19190).
2. Carbamoyl phosphate <=> N-Carbamoyl-L-aspartate. Carbamoyl phosphate + L-Aspartate <=> Orthophosphate + N-Carbamoyl-L-aspartate (R01397, EC 2.1.3.2). Catalysed by aspartate carbamoyltransferase catalytic subunit: pyrB (TPB0596_19160).
3. N-Carbamoyl-L-aspartate <=> (S)-Dihydroorotate. (S)-Dihydroorotate + H2O <=> N-Carbamoyl-L-aspartate (R01993, EC 3.5.2.3). Catalysed by dihydroorotase: pyrC (TPB0596_19170).
4. (S)-Dihydroorotate <=> Orotate. (S)-Dihydroorotate + Quinone <=> Orotate + Hydroquinone (R01868, EC 1.3.5.2). Catalysed by dihydroorotate dehydrogenase: pyrD (TPB0596_24560).
5. Orotate + 5-Phospho-alpha-D-ribose 1-diphosphate <=> Orotidine 5'-phosphate. Orotidine 5'-phosphate + Diphosphate <=> Orotate + 5-Phospho-alpha-D-ribose 1-diphosphate (R01870, EC 2.4.2.10). Catalysed by orotate phosphoribosyltransferase: pyrE (TPB0596_05260).
6. Orotidine 5'-phosphate <=> UMP. Orotidine 5'-phosphate <=> UMP + CO2 (R00965, EC 4.1.1.23). Catalysed by orotidine-5'-phosphate decarboxylase: pyrF (TPB0596_19210).

Reaction sequence 65:
1. 5-Amino-6-(1-D-ribitylamino)uracil <=> 5-Amino-5-(4-hydroxybenzyl)-6-(D-ribitylimino)-5,6-dihydrouracil. 5-Amino-6-(1-D-ribitylamino)uracil + L-Tyrosine + S-Adenosyl-L-methionine <=> 5-Amino-5-(4-hydroxybenzyl)-6-(D-ribitylimino)-5,6-dihydrouracil + Iminoglycine + L-Methionine + 5'-Deoxyadenosine (R12161, EC 2.5.1.147). Catalysed by FO synthase: TPB0596_34700.
2. 5-Amino-5-(4-hydroxybenzyl)-6-(D-ribitylimino)-5,6-dihydrouracil <=> 7,8-Didemethyl-8-hydroxy-5-deazariboflavin. 5-Amino-5-(4-hydroxybenzyl)-6-(D-ribitylimino)-5,6-dihydrouracil + S-Adenosyl-L-methionine <=> 7,8-Didemethyl-8-hydroxy-5-deazariboflavin + Ammonia + L-Methionine + 5'-Deoxyadenosine (R12162, EC 4.3.1.32). Catalysed by FO synthase: TPB0596_34700.
3. New starting compound: (2S)-2-Phospholactate <=> (2S)-Lactyl-2-diphospho-5'-guanosine. (2S)-2-Phospholactate + GTP <=> (2S)-Lactyl-2-diphospho-5'-guanosine + Diphosphate (R09397, EC 2.7.7.68). Catalysed by 2-phospho-L-lactate/phosphoenolpyruvate guanylyltransferase: cofC (TPB0596_16360).
4. (2S)-Lactyl-2-diphospho-5'-guanosine + 7,8-Didemethyl-8-hydroxy-5-deazariboflavin <=> Coenzyme F420-0. 7,8-Didemethyl-8-hydroxy-5-deazariboflavin + (2S)-Lactyl-2-diphospho-5'-guanosine <=> Coenzyme F420-0 + GMP (R09398, EC 2.7.8.28). Catalysed by LPPG:FO 2-phospho-L-lactate transferase: cofD (TPB0596_34390).
5. Coenzyme F420-0 <=> Coenzyme F420-1. Coenzyme F420-0 + GTP + L-Glutamate <=> Coenzyme F420-1 + GDP + Orthophosphate (R09399, EC 6.3.2.31). Catalysed by dehydro coenzyme F420 reductase / coenzyme F420-0:L-glutamate ligase / coenzyme F420-1:gamma-L-glutamate ligase: fbiB (TPB0596_34400).
6. Coenzyme F420-1 <=> Coenzyme F420. Coenzyme F420-1 + GTP + L-Glutamate <=> Coenzyme F420 + GDP + Orthophosphate (R09400, EC 6.3.2.34). Catalysed by dehydro coenzyme F420 reductase / coenzyme F420-0:L-glutamate ligase / coenzyme F420-1:gamma-L-glutamate ligase: fbiB.

Reaction sequence 66 (genes listed for only part of it):
1. Malonyl-[acyl-carrier protein] <=> Malonyl-[acp] methyl ester. Reaction R09543. No gene is listed for this step.
2. Malonyl-[acp] methyl ester <=> 3-Ketoglutaryl-[acp] methyl ester. Malonyl-[acp] methyl ester + Malonyl-[acyl-carrier protein] <=> 3-Ketoglutaryl-[acp] methyl ester + CO2 + Acyl-carrier protein (R10115, EC 2.3.1.179). Catalysed by 3-oxoacyl-[acyl-carrier-protein] synthase II: TPB0596_37770.
3. 3-Ketoglutaryl-[acp] methyl ester <=> 3-Hydroxyglutaryl-[acp] methyl ester. 3-Ketoglutaryl-[acp] methyl ester + NADPH + H+ <=> 3-Hydroxyglutaryl-[acp] methyl ester + NADP+ (R10116, EC 1.1.1.100). Catalysed by 3-oxoacyl-[acyl-carrier protein] reductase: TPB0596_03960, fabG_1, fabG_4, fabG-2.
4. 3-Hydroxyglutaryl-[acp] methyl ester <=> Enoylglutaryl-[acp] methyl ester. 3-Hydroxyglutaryl-[acp] methyl ester <=> Enoylglutaryl-[acp] methyl ester + H2O (R10117, EC 4.2.1.59). Catalysed by 3-hydroxyacyl-[acyl-carrier-protein] dehydratase: TPB0596_37800.
5. Enoylglutaryl-[acp] methyl ester <=> Glutaryl-[acp] methyl ester. Reaction R10118. No gene is listed for this step.
6. Glutaryl-[acp] methyl ester <=> 3-Ketopimeloyl-[acp] methyl ester. Glutaryl-[acp] methyl ester + Malonyl-[acyl-carrier protein] <=> 3-Ketopimeloyl-[acp] methyl ester + CO2 + Acyl-carrier protein (R10119, EC 2.3.1.179). Catalysed by 3-oxoacyl-[acyl-carrier-protein] synthase II: TPB0596_37770.
7. 3-Ketopimeloyl-[acp] methyl ester <=> 3-Hydroxypimeloyl-[acp] methyl ester. 3-Ketopimeloyl-[acp] methyl ester + NADPH + H+ <=> 3-Hydroxypimeloyl-[acp] methyl ester + NADP+ (R10120, EC 1.1.1.100). Catalysed by 3-oxoacyl-[acyl-carrier protein] reductase: TPB0596_03960, fabG_1, fabG_4, fabG-2.
8. 3-Hydroxypimeloyl-[acp] methyl ester <=> Enoylpimeloyl-[acp] methyl ester. 3-Hydroxypimeloyl-[acp] methyl ester <=> Enoylpimeloyl-[acp] methyl ester + H2O (R10121, EC 4.2.1.59). Catalysed by 3-hydroxyacyl-[acyl-carrier-protein] dehydratase: TPB0596_37800.
9. Enoylpimeloyl-[acp] methyl ester <=> Pimeloyl-[acyl-carrier protein] methyl ester. Reaction R10122. No gene is listed for this step.
10. Pimeloyl-[acyl-carrier protein] methyl ester <=> Pimeloyl-[acyl-carrier protein]. Reaction R09725. No gene is listed for this step.

Reaction sequence 67 (genes listed for only part of it):
1. Sulfur-carrier protein <=> Adenylyl-[sulfur-carrier protein]. Reaction R07459. No gene is listed for this step.
2. Adenylyl-[sulfur-carrier protein] <=> Thiocarboxy-[sulfur-carrier protein]. Reaction R07461. No gene is listed for this step.
3. New starting compound: Glycine <=> Iminoglycine. Glycine + Oxygen <=> Iminoglycine + Hydrogen peroxide (R07463, EC 1.4.3.19). Catalysed by glycine oxidase: TPB0596_40920.
4. 1-Deoxy-D-xylulose 5-phosphate + Iminoglycine + Thiocarboxy-[sulfur-carrier protein] <=> 2-[(2R,5Z)-2-Carboxy-4-methylthiazol-5(2H)-ylidene]ethyl phosphate. 1-Deoxy-D-xylulose 5-phosphate + Iminoglycine + Thiocarboxy-[sulfur-carrier protein] <=> 2-[(2R,5Z)-2-Carboxy-4-methylthiazol-5(2H)-ylidene]ethyl phosphate + Sulfur-carrier protein + 2 H2O (R10247, EC 2.8.1.10). Catalysed by thiazole synthase: thiG (TPB0596_40900).
5. 2-[(2R,5Z)-2-Carboxy-4-methylthiazol-5(2H)-ylidene]ethyl phosphate <=> 2-(2-Carboxy-4-methylthiazol-5-yl)ethyl phosphate. Reaction R09977. No gene is listed for this step.
6. New starting compound: Aminoimidazole ribotide <=> 4-Amino-2-methyl-5-(phosphooxymethyl)pyrimidine. Aminoimidazole ribotide + S-Adenosyl-L-methionine <=> 4-Amino-2-methyl-5-(phosphooxymethyl)pyrimidine + 5'-Deoxyadenosine + L-Methionine + Formate + CO (R03472, EC 4.1.99.17). Catalysed by phosphomethylpyrimidine synthase: thiC (TPB0596_40770).
7. 4-Amino-2-methyl-5-(phosphooxymethyl)pyrimidine <=> 4-Amino-5-hydroxymethyl-2-methylpyrimidine diphosphate. ATP + 4-Amino-2-methyl-5-(phosphooxymethyl)pyrimidine <=> ADP + 4-Amino-5-hydroxymethyl-2-methylpyrimidine diphosphate (R04509, EC 2.7.4.7). Catalysed by hydroxymethylpyrimidine/phosphomethylpyrimidine kinase: thiD_1 (TPB0596_40780), thiD_2 (TPB0596_40800).
8. 4-Amino-5-hydroxymethyl-2-methylpyrimidine diphosphate + 2-(2-Carboxy-4-methylthiazol-5-yl)ethyl phosphate <=> Thiamin monophosphate. 4-Amino-5-hydroxymethyl-2-methylpyrimidine diphosphate + 2-(2-Carboxy-4-methylthiazol-5-yl)ethyl phosphate <=> Thiamin monophosphate + Diphosphate + CO2 (R10712, EC 2.5.1.3). Catalysed by thiamine-phosphate pyrophosphorylase: thiE (TPB0596_40930).
9. Thiamin monophosphate <=> Thiamin diphosphate. ATP + Thiamin monophosphate <=> ADP + Thiamin diphosphate (R00617, EC 2.7.4.16). Catalysed by thiamine-monophosphate kinase: thiL (TPB0596_16400).

Reaction sequence 68 (genes listed for only part of it):
1. Acetyl-CoA + Oxaloacetate <=> Citrate. Reaction R00351 (citA, TPB0596_08660, TPB0596_28610, TPB0596_28620, TPB0596_00920), as in step 1 of reaction sequence 6.
2. Citrate <=> cis-Aconitate. Reaction R01325 (TPB0596_25170), as in step 2 of reaction sequence 6.
3. cis-Aconitate <=> Isocitrate. Reaction R01900 (TPB0596_25170), as in step 2 of reaction sequence 6.
4. Isocitrate <=> Glyoxylate. Isocitrate <=> Succinate + Glyoxylate (R00479, EC 4.1.3.1). Catalysed by isocitrate/methylisocitrate lyase: TPB0596_40010.
5. Acetyl-CoA + Glyoxylate <=> (S)-Malate. (S)-Malate + CoA <=> Acetyl-CoA + H2O + Glyoxylate (R00472, EC 2.3.3.9). Catalysed by malate synthase: glcB (TPB0596_22530).
6. (S)-Malate <=> Oxaloacetate. Reaction R00342. No gene is listed for this step.

Reaction sequence 69 (genes listed for only part of it):
1. trans-Cinnamate <=> cis-3-(3-Carboxyethenyl)-3,5-cyclohexadiene-1,2-diol. trans-Cinnamate + Oxygen + NADH + H+ <=> cis-3-(3-Carboxyethenyl)-3,5-cyclohexadiene-1,2-diol + NAD+ (R06783, EC 1.14.12.19). Catalysed by 3-phenylpropionate/trans-cinnamate dioxygenase ferredoxin reductase component: TPB0596_17260, TPB0596_35200.
2. cis-3-(3-Carboxyethenyl)-3,5-cyclohexadiene-1,2-diol <=> trans-2,3-Dihydroxycinnamate. Reaction R06785. No gene is listed for this step.
3. From the substrate of step 1: trans-Cinnamate <=> trans-3-Hydroxycinnamate. Reaction R06781. No gene is listed for this step.
4. trans-3-Hydroxycinnamate <=> trans-2,3-Dihydroxycinnamate. trans-3-Hydroxycinnamate + Oxygen + NADH + H+ <=> trans-2,3-Dihydroxycinnamate + H2O + NAD+ (R06787, EC 1.14.13.127). Catalysed by 3-(3-hydroxy-phenyl)propionate hydroxylase: mhpA (TPB0596_45470).
5. trans-2,3-Dihydroxycinnamate <=> 2-Hydroxy-6-ketononatrienedioate. Reaction R06788. No gene is listed for this step.
6. 2-Hydroxy-6-ketononatrienedioate <=> 2-Hydroxy-2,4-pentadienoate. Reaction R06789. No gene is listed for this step.
7. 2-Hydroxy-2,4-pentadienoate <=> 4-Hydroxy-2-oxopentanoate. 2-Hydroxy-2,4-pentadienoate + H2O <=> 4-Hydroxy-2-oxopentanoate (R02601, EC 4.2.1.80). Catalysed by 2-keto-4-pentenoate hydratase: TPB0596_41340, TPB0596_45460.
8. 4-Hydroxy-2-oxopentanoate <=> Acetaldehyde. Acetaldehyde + Pyruvate <=> 4-Hydroxy-2-oxopentanoate (R00750, EC 4.1.3.39). Catalysed by 4-hydroxy 2-oxovalerate aldolase: mhpE (TPB0596_41360).
9. Acetaldehyde <=> Acetyl-CoA. Acetaldehyde + CoA + NAD+ <=> Acetyl-CoA + NADH + H+ (R00228, EC 1.2.1.10). Catalysed by acetaldehyde dehydrogenase: mhpF (TPB0596_41370).

Reaction sequence 70 (genes listed for only part of it):
1. Xanthine <=> Urate. Reaction R02103 (TPB0596_25630, TPB0596_25640), as in step 7 of reaction sequence 21.
2. Urate <=> 5-Hydroxyisourate. Urate + Oxygen + H2O <=> 5-Hydroxyisourate + Hydrogen peroxide (R02106, EC 1.7.3.3). Catalysed by urate oxidase: TPB0596_33050.
3. 5-Hydroxyisourate <=> 5-Hydroxy-2-oxo-4-ureido-2,5-dihydro-1H-imidazole-5-carboxylate. 5-Hydroxyisourate + H2O <=> 5-Hydroxy-2-oxo-4-ureido-2,5-dihydro-1H-imidazole-5-carboxylate (R06601, EC 3.5.2.17). Catalysed by 5-hydroxyisourate hydrolase: TPB0596_33040.
4. 5-Hydroxy-2-oxo-4-ureido-2,5-dihydro-1H-imidazole-5-carboxylate <=> (S)-Allantoin. 5-Hydroxy-2-oxo-4-ureido-2,5-dihydro-1H-imidazole-5-carboxylate <=> (S)-Allantoin + CO2 (R06604, EC 4.1.1.97). Catalysed by 2-oxo-4-hydroxy-4-carboxy-5-ureidoimidazoline decarboxylase: TPB0596_33030.
5. (S)-Allantoin <=> Allantoate. (S)-Allantoin + H2O <=> Allantoate (R02425, EC 3.5.2.5). Catalysed by allantoinase: TPB0596_25710.
6. Allantoate <=> Urea. Reaction R02422. No gene is listed for this step.

Reaction sequence 71 (genes listed for only part of it):
1. D-Glucose 1-phosphate <=> ADP-glucose. Reaction R00948 (glgC), as in step 3 of reaction sequence 41.
2. ADP-glucose <=> Amylose. Reaction R02421. No gene is listed for this step.
3. Amylose <=> Starch. Reaction R02110 (glgB, TPB0596_15560), as in step 5 of reaction sequence 41.
4. Starch <=> Maltodextrin. Starch + n H2O <=> (n+1) Maltodextrin (R11261, EC 3.2.1.68). Catalysed by isoamylase: glgX (TPB0596_15390).
5. Maltodextrin <=> 1-alpha-D-[(1->4)-alpha-D-Glucosyl](n-1)-alpha-D-glucopyranoside (R01824, EC 5.4.99.15). Catalysed by (1->4)-alpha-D-glucan 1-alpha-D-glucosylmutase: treY (TPB0596_25980).
6. 1-alpha-D-[(1->4)-alpha-D-Glucosyl](n-1)-alpha-D-glucopyranoside <=> alpha,alpha-Trehalose. 1-alpha-D-[(1->4)-alpha-D-Glucosyl](n-1)-alpha-D-glucopyranoside + H2O <=> alpha,alpha-Trehalose + Maltodextrin (R11256, EC 3.2.1.141). Catalysed by maltooligosyltrehalose trehalohydrolase: treZ (TPB0596_26000).

Reaction sequence 72:
1. Acetyl-CoA <=> Malonyl-CoA. Reaction R00742 (TPB0596_13090), as in step 1 of reaction sequence 53.
2. Malonyl-CoA <=> Malonyl-[acyl-carrier protein]. Reaction R01626 (fabD_1, fabD_2, TPB0596_32700), as in step 2 of reaction sequence 53.

This pathway is Metabolic pathways - Tsukamurella pulmonis.
KEGG pathway tpul01100
